Drug metabolism in Staphylococcus aureus subsp aureus H29
Subsystem of AGORA2 Staphylococcus aureus subsp aureus H29, a genome-scale metabolic model of Staphylococcus aureus subsp aureus H29, version 2.01. It holds 4 reactions and 3 genes.

1. 5-aminosalicylic acid acetylation (AC5ASAe)
   5-Aminosalicylic Acid (Mesalamine) [extracellular space] + Acetyl-CoA [cytosol] => N-Acetyl-5-Aminosalicylic Acid [extracellular space] + Coenzyme A [cytosol]
   Genes: 1258575.3.2058_49.peg

2. Glycerone Phosphate Phosphohydrolase (Fostamatinib) (ALKP_R788e)
   O2 [extracellular space] + R788 (Fostamatinib) [extracellular space] => Carbon dioxide [extracellular space] + proton [cytosol] + hydrogenphosphate [cytosol] + R406 [extracellular space]
   Genes: 1258575.3.1268.peg

3. Cytidine Deaminase (Gemcitabine) (DFDCYTDD)
   Gemcitabine + Water + proton => 2,2-Difluorodeoxyuridine + Ammonium  (cytosol)
   Genes: 1258575.3.2509.peg

4. 5-aminosalicylic acid acetylation (ISNZDAe)
   Acetyl-CoA [cytosol] + Isoniazid [extracellular space] <=> N-Acetylisoniazid [extracellular space] + Coenzyme A [cytosol]
   Genes: 1258575.3.2058_49.peg

Genes: 1258575.3.2058_49.peg, 1258575.3.1268.peg, 1258575.3.2509.peg